One subsystem of caujManual5a (davinsaviro/21soilGEMs), a genome-scale metabolic model of an organism or community that the file does not name: 51 reactions and 40 genes.

- Orthophosphate + Diphosphate + S-Adenosyl-L-methionine <-> H2O + ATP + L-Methionine in the cytoplasm. ATP:L-methionine S-adenosyltransferase (EC 2.5.1.6), encoded by Cau_ji_chr_4228. Included by getKEGGModelForOrganism (using HMMs)
- H2O + L-Methionine <-> Ammonia + 2-Oxobutanoate + Methanethiol in the cytoplasm. L-methionine methanethiol-lyase (deaminating;2-oxobutanoate-forming) (EC 4.4.1.11), encoded by Cau_ji_chr_4473 or Cau_ji_chr_1643. Included by getKEGGModelForOrganism (using HMMs)
- H2O + 1-Aminocyclopropane-1-carboxylate <-> Ammonia + 2-Oxobutanoate in the cytoplasm. 1-aminocyclopropane-1-carboxylate aminohydrolase (isomerizing); (EC 3.5.99.7), encoded by Cau_ji_chr_1690. Included by getKEGGModelForOrganism (using HMMs)
- H2O + O-Succinyl-L-homoserine <-> Ammonia + Succinate + 2-Oxobutanoate in the cytoplasm. O-Succinyl-L-homoserine succinate-lyase (deaminating; 2-oxobutanoate-forming) (EC 2.5.1.48), encoded by Cau_ji_chr_4473. Included by getKEGGModelForOrganism (using HMMs)
- Hydrogen sulfide + O-Succinyl-L-homoserine <-> Succinate + L-Homocysteine in the cytoplasm. O4-succinyl-L-homoserine:hydrogen sulfide S-(3-amino-3-carboxypropyl)transferase; (EC 2.5.1.48, 2.5.1.-), encoded by Cau_ji_chr_4473 or Cau_ji_chr_1643. Included by getKEGGModelForOrganism (using HMMs)
- L-Cysteine + O-Succinyl-L-homoserine <-> Succinate + L-Cystathionine in the cytoplasm. O-Succinyl-L-homoserine succinate-lyase (adding cysteine) (EC 2.5.1.48), encoded by Cau_ji_chr_4473. Included by getKEGGModelForOrganism (using HMMs)
- H2O + L-Cystathionine <-> Ammonia + L-Cysteine + 2-Oxobutanoate in the cytoplasm. L-cystathionine cysteine-lyase (deaminating; 2-oxobutanoate-forming) (EC 4.4.1.1), encoded by Cau_ji_chr_4473. Included by getKEGGModelForOrganism (using HMMs)
- H2O + L-Cysteine <-> Ammonia + Pyruvate + Hydrogen sulfide in the cytoplasm. L-cysteine hydrogen-sulfide-lyase (deaminating; pyruvate-forming) (EC 4.4.1.1, 4.4.1.13, 4.4.1.28), encoded by Cau_ji_chr_4473 or Cau_ji_chr_1996. Included by getKEGGModelForOrganism (using HMMs)
- H2O + L-Cystathionine <-> Ammonia + Pyruvate + L-Homocysteine in the cytoplasm. L-cystathionine L-homocysteine-lyase (deaminating; pyruvate-forming) (EC 4.4.1.13), encoded by Cau_ji_chr_4473 or Cau_ji_chr_1996. Included by getKEGGModelForOrganism (using HMMs)
- H2O + D-Cysteine <-> Ammonia + Pyruvate + Hydrogen sulfide in the cytoplasm. D-cysteine sulfide-lyase (deaminating; pyruvate-forming) (EC 4.4.1.15), encoded by Cau_ji_chr_1690. Included by getKEGGModelForOrganism (using HMMs)
- H2O + L-Cystine <-> Ammonia + Pyruvate + Thiocysteine in the cytoplasm. L-cystine thiocysteine-lyase (deaminating; pyruvate-forming) (EC 4.4.1.1, 4.4.1.13, 4.4.1.35), encoded by Cau_ji_chr_4473 or Cau_ji_chr_1996. Included by getKEGGModelForOrganism (using HMMs)
- Thioredoxin + Mercaptopyruvate <-> Pyruvate + Hydrogen sulfide + Thioredoxin disulfide in the cytoplasm. 3-mercaptopyruvate:sulfide sulfurtransferase (EC 2.8.1.2), encoded by Cau_ji_chr_1997. Included by getKEGGModelForOrganism (using HMMs)
- (2R)-3-Sulfolactate <-> Pyruvate + HSO3- in the cytoplasm. 3-sulfolactate bisulfite-lyase (EC 4.4.1.24), encoded by Cau_ji_chr_2798. Included by getKEGGModelForOrganism (using HMMs)
- H2O + L-Cysteate <-> Ammonia + Pyruvate + HSO3- in the cytoplasm. L-cysteate bisulfite-lyase (deaminating) (EC 4.4.1.25), encoded by Cau_ji_chr_1690. Included by getKEGGModelForOrganism (using HMMs)
- L-Alanine + 2-Oxobutanoate <-> Pyruvate + (S)-2-Aminobutanoate in the cytoplasm. L-alanine:2-oxobutanoate aminotransferase (EC 2.6.1.44), encoded by Cau_ji_chr_1636 or Cau_ji_chr_0843 or Cau_ji_chr_0854 or Cau_ji_pla_0424. Included by getKEGGModelForOrganism (using HMMs)
- 2-Oxoglutarate + (S)-2-Aminobutanoate <-> L-Glutamate + 2-Oxobutanoate in the cytoplasm. 2-aminobutanoate:2-oxoglutarate aminotransferase (EC 2.6.1.42), encoded by Cau_ji_chr_0477. Included by getKEGGModelForOrganism (using HMMs)
- 2-Oxoglutarate + L-Cysteate <-> L-Glutamate + 3-Sulfopyruvate in the cytoplasm. L-cysteate:2-oxoglutarate aminotransferase (EC 2.6.1.1), encoded by Cau_ji_chr_3032. Included by getKEGGModelForOrganism (using HMMs)
- 2-Oxoglutarate + 3-Sulfino-L-alanine <-> L-Glutamate + 3-Sulfinylpyruvate in the cytoplasm. 3-sulfino-L-alanine:2-oxoglutarate aminotransferase (EC 2.6.1.1), encoded by Cau_ji_chr_3032. Included by getKEGGModelForOrganism (using HMMs)
- 2-Oxoglutarate + O-Phospho-L-serine <-> L-Glutamate + 3-Phosphonooxypyruvate in the cytoplasm. 3-Phosphoserine:2-oxoglutarate aminotransferase (EC 2.6.1.52), encoded by Cau_ji_chr_3708. Included by getKEGGModelForOrganism (using HMMs)
- ATP + L-Glutamate + (S)-2-Aminobutanoate <-> ADP + Orthophosphate + gamma-L-Glutamyl-L-2-aminobutyrate in the cytoplasm. L-glutamate:2-aminobutanoate gamma-ligase (ADP-forming) (EC 6.3.2.2), encoded by Cau_ji_chr_4036. Included by getKEGGModelForOrganism (using HMMs)
- ATP + Glycine + gamma-L-Glutamyl-L-2-aminobutyrate <-> ADP + Orthophosphate + Ophthalmate in the cytoplasm. gamma-L-glutamyl-L-2-aminobutyrate:glycine ligase (ADP-forming) (EC 6.3.2.3), encoded by Cau_ji_chr_0253. Included by getKEGGModelForOrganism (using HMMs)
- NAD+ + 3-Phospho-D-glycerate <-> NADH + H+ + 3-Phosphonooxypyruvate in the cytoplasm. 3-Phospho-D-glycerate:NAD+ 2-oxidoreductase (EC 1.1.1.95), encoded by Cau_ji_chr_3707. Included by getKEGGModelForOrganism (using HMMs)
- NAD+ + (S)-3-Sulfolactate <-> NADH + H+ + 3-Sulfopyruvate in the cytoplasm. (R)-2-hydroxyacid:NAD+ oxidoreductase (EC 1.1.1.310), encoded by Cau_ji_chr_3707. Included by getKEGGModelForOrganism (using HMMs)
- NAD+ + (2R)-3-Sulfolactate <-> NADH + H+ + 3-Sulfopyruvate in the cytoplasm. (2R)-3-sulfolactate:NAD+ oxidoreductase (EC 1.1.1.37, 1.1.1.337), encoded by Cau_ji_chr_4563. Included by getKEGGModelForOrganism (using HMMs)
- Hydrogen sulfide + O-Acetyl-L-serine <-> Acetate + L-Cysteine in the cytoplasm. O3-acetyl-L-serine:hydrogen-sulfide 2-amino-2-carboxyethyltransferase; (EC 2.5.1.47, 2.5.1.65), encoded by Cau_ji_chr_1999 or Cau_ji_chr_0052 or Cau_ji_pla_0247 or Cau_ji_pla_0287 or Cau_ji_chr_4473 or Cau_ji_chr_1643. Included by getKEGGModelForOrganism (using HMMs)
- Hydrogen sulfide + O-Acetyl-L-homoserine <-> Acetate + L-Homocysteine in the cytoplasm. O-acetyl-L-homoserine:hydrogen sulfide S-(3-amino-3-carboxypropyl)transferase; (EC 2.5.1.49), encoded by Cau_ji_chr_4473 or Cau_ji_chr_1643. Included by getKEGGModelForOrganism (using HMMs)
- H+ + Thiosulfate + Thioredoxin + O-Acetyl-L-homoserine <-> Acetate + Sulfite + L-Homocysteine + Thioredoxin disulfide in the cytoplasm. O-acetyl-L-homoserine acetate-lyase (L-homocysteine forming), encoded by Cau_ji_chr_4473 or Cau_ji_chr_1643. Included by getKEGGModelForOrganism (using HMMs)
- Thiosulfate + O-Acetyl-L-serine <-> Acetate + S-Sulfo-L-cysteine in the cytoplasm. O-acetyl-L-serine:thiosulfate 2-amino-2-carboxyethyltransferase (EC 2.5.1.144), encoded by Cau_ji_chr_4474 or Cau_ji_chr_1999 or Cau_ji_chr_0052 or Cau_ji_pla_0247 or Cau_ji_pla_0287. Included by getKEGGModelForOrganism (using HMMs)
- L-Cysteine + O-Acetyl-L-homoserine <-> Acetate + L-Cystathionine in the cytoplasm. O-Acetyl-L-homoserine succinate-lyase (adding cysteine) (EC 2.5.1.48), encoded by Cau_ji_chr_4473. Included by getKEGGModelForOrganism (using HMMs)
- L-Homocysteine + O-Acetyl-L-serine <-> Acetate + L-Cystathionine in the cytoplasm. O3-acetyl-L-serine:L-homocysteine S-(2-amino-2-carboxyethyl)transferase (EC 2.5.1.134), encoded by Cau_ji_chr_4474 or Cau_ji_chr_0052 or Cau_ji_pla_0247 or Cau_ji_pla_0287. Included by getKEGGModelForOrganism (using HMMs)
- L-Serine + L-Homocysteine <-> H2O + L-Cystathionine in the cytoplasm. L-serine hydro-lyase (adding homocysteine; L-cystathionine-forming) (EC 4.2.1.22), encoded by Cau_ji_chr_4474. Included by getKEGGModelForOrganism (using HMMs)
- Thiosulfate + O-Phospho-L-serine <-> Orthophosphate + S-Sulfo-L-cysteine in the cytoplasm. thiosulfate:3-phospho-L-serine thiosulfotransferase (EC 2.8.5.1), encoded by Cau_ji_chr_0052 or Cau_ji_pla_0247 or Cau_ji_pla_0287. Included by getKEGGModelForOrganism (using HMMs)
- H2O + S-Adenosyl-L-homocysteine <-> L-Homocysteine + Adenosine in the cytoplasm. S-Adenosyl-L-homocysteine hydrolase (EC 3.3.1.1), encoded by Cau_ji_chr_0147. Included by getKEGGModelForOrganism (using HMMs)
- L-Homocysteine + 5-Methyltetrahydrofolate <-> L-Methionine + Tetrahydrofolate in the cytoplasm. 5-methyltetrahydrofolate:L-homocysteine S-methyltransferase (EC 2.1.1.13), encoded by Cau_ji_chr_1419 or Cau_ji_chr_1416. Included by getKEGGModelForOrganism (using HMMs)
- L-Homocysteine + 5-Methyltetrahydropteroyltri-L-glutamate <-> L-Methionine + Tetrahydropteroyltri-L-glutamate in the cytoplasm. 5-Methyltetrahydropteroyltri-L-glutamate:L-homocysteine S-methyltransferase (EC 2.1.1.14), encoded by Cau_ji_chr_1446. Included by getKEGGModelForOrganism (using HMMs)
- L-Glutamine + 4-Methylthio-2-oxobutanoic acid <-> L-Methionine + 2-Oxoglutaramate in the cytoplasm. L-glutamine:4-(methylsulfanyl)-2-oxobutanoate aminotransferase (EC 2.6.1.117), encoded by Cau_ji_chr_1862 or Cau_ji_chr_3607. Included by getKEGGModelForOrganism (using HMMs)
- 2-Oxoglutarate + L-Cysteine <-> Glutamate + Mercaptopyruvate in the cytoplasm. L-cysteine:2-oxoglutarate aminotransferase (EC 2.6.1.1), encoded by Cau_ji_chr_3032. Included by getKEGGModelForOrganism (using HMMs)
- NAD+ + 3-Mercaptolactate <-> NADH + H+ + Mercaptopyruvate in the cytoplasm. 3-Mercaptolactate:NAD+ oxidoreductase (EC 1.1.1.27), encoded by Cau_ji_chr_4563. Included by getKEGGModelForOrganism (using HMMs)
- Hydrogen sulfide + O-Phospho-L-serine <-> Orthophosphate + L-Cysteine in the cytoplasm. O-phospho-L-serine:hydrogen-sulfide 2-amino-2-carboxyethyltransferase (EC 2.5.1.47, 2.5.1.65), encoded by Cau_ji_chr_1999 or Cau_ji_chr_0052 or Cau_ji_pla_0247 or Cau_ji_pla_0287. Included by getKEGGModelForOrganism (using HMMs)
- ATP + L-Aspartate <-> ADP + 4-Phospho-L-aspartate in the cytoplasm. ATP:L-aspartate 4-phosphotransferase (EC 2.7.2.4), encoded by Cau_ji_chr_3512 or Cau_ji_chr_1567. Included by getKEGGModelForOrganism (using HMMs)
- NADP+ + Orthophosphate + L-Aspartate 4-semialdehyde <-> NADPH + H+ + 4-Phospho-L-aspartate in the cytoplasm. L-Aspartate-4-semialdehyde:NADP+ oxidoreductase (phosphorylating) (EC 1.2.1.11), encoded by Cau_ji_chr_0154. Included by getKEGGModelForOrganism (using HMMs)
- Acetyl-CoA + L-Serine <-> CoA + O-Acetyl-L-serine in the cytoplasm. acetyl-CoA:L-serine O-acetyltransferase (EC 2.3.1.30), encoded by Cau_ji_chr_0971. Included by getKEGGModelForOrganism (using HMMs)
- H2O + 5'-Methylthioadenosine <-> Adenine + 5-Methylthio-D-ribose in the cytoplasm. methylthioadenosine methylthioribohydrolase (EC 3.2.2.9, 3.2.2.16), encoded by Cau_ji_chr_0191. Included by getKEGGModelForOrganism (using HMMs)
- H2O + S-Adenosyl-L-homocysteine <-> Adenine + S-Ribosyl-L-homocysteine in the cytoplasm. S-Adenosyl-L-homocysteine homocysteinylribohydrolase (EC 3.2.2.9), encoded by Cau_ji_chr_0191. Included by getKEGGModelForOrganism (using HMMs)
- NAD+ + L-Homoserine <-> NADH + H+ + L-Aspartate 4-semialdehyde in the cytoplasm. L-Homoserine:NAD+ oxidoreductase (EC 1.1.1.3), encoded by Cau_ji_chr_1863 or Cau_ji_chr_3512. Included by getKEGGModelForOrganism (using HMMs)
- NADP+ + L-Homoserine <-> NADPH + H+ + L-Aspartate 4-semialdehyde in the cytoplasm. L-homoserine:NADP+ oxidoreductase (EC 1.1.1.3), encoded by Cau_ji_chr_1863 or Cau_ji_chr_3512. Included by getKEGGModelForOrganism (using HMMs)
- Acetyl-CoA + L-Homoserine <-> CoA + O-Acetyl-L-homoserine in the cytoplasm. Acetyl-CoA:L-homoserine O-acetyltransferase (EC 2.3.1.31), encoded by Cau_ji_chr_4025. Included by getKEGGModelForOrganism (using HMMs)
- Succinyl-CoA + L-Homoserine <-> CoA + O-Succinyl-L-homoserine in the cytoplasm. Succinyl-CoA:L-homoserine O-succinyltransferase (EC 2.3.1.46), encoded by Cau_ji_chr_4025. Included by getKEGGModelForOrganism (using HMMs)
- Thioredoxin + L-Methionine S-oxide -> H2O + L-Methionine + Thioredoxin disulfide in the cytoplasm. L-methionine:oxidized-thioredoxin S-oxidoreductase (EC 1.8.4.13, 1.8.4.14), encoded by Cau_ji_chr_3187. Included by getKEGGModelForOrganism (using HMMs)
- S-Adenosyl-L-methionine + DNA cytosine <-> S-Adenosyl-L-homocysteine + DNA 5-methylcytosine in the cytoplasm. S-adenosyl-L-methionine:DNA (cytosine-5-)-methyltransferase (EC 2.1.1.37), encoded by Cau_ji_pla_0482 or Cau_ji_chr_0053. Included by getKEGGModelForOrganism (using HMMs)
- H2O + 5'-Methylthioadenosine <-> Ammonia + 5'-S-Methyl-5'-thioinosine in the cytoplasm. S-methyl-5'-thioadenosine amidohydrolase (EC 3.5.4.31), encoded by Cau_ji_chr_1023. Included by getKEGGModelForOrganism (using HMMs)

Genes: Cau_ji_chr_4228, Cau_ji_chr_0147, Cau_ji_chr_0191, Cau_ji_chr_3512, Cau_ji_chr_1567, Cau_ji_chr_0971, Cau_ji_chr_4473, Cau_ji_chr_1643, Cau_ji_chr_1996, Cau_ji_chr_3032, Cau_ji_chr_1999, Cau_ji_chr_0052, Cau_ji_pla_0247, Cau_ji_pla_0287, Cau_ji_chr_1419, Cau_ji_chr_1416, Cau_ji_chr_1690, Cau_ji_chr_4474, Cau_ji_chr_3707, Cau_ji_chr_1863, Cau_ji_chr_4025, Cau_ji_chr_3187, Cau_ji_chr_0154, Cau_ji_chr_4563, Cau_ji_chr_1997, Cau_ji_chr_3708, Cau_ji_chr_1446, Cau_ji_pla_0482, Cau_ji_chr_0053, Cau_ji_chr_2798, Cau_ji_chr_1023, Cau_ji_chr_0477, Cau_ji_chr_1636, Cau_ji_chr_0843, Cau_ji_chr_0854, Cau_ji_pla_0424, Cau_ji_chr_4036, Cau_ji_chr_0253, Cau_ji_chr_1862, Cau_ji_chr_3607

Subsystem: Cysteine and methionine metabolism